A KEGG organism pathway
Organism: Pangasianodon hypophthalmus (striped catfish) (Eukaryotes > Animals > Fishes > Siluriformes) (part 1 of 3)
The steps and any description are KEGG's general ones. This genome's genes are matched to them by orthology.

Reaction sequence 1:
1. Glycine <=> 5-Aminolevulinate. Succinyl-CoA + Glycine <=> 5-Aminolevulinate + CoA + CO2 (R00830, EC 2.3.1.37). Catalysed by 5-aminolevulinate synthase: alas2 (113532067), alas1 (113537972).
2. 5-Aminolevulinate <=> Porphobilinogen. 2 5-Aminolevulinate <=> Porphobilinogen + 2 H2O (R00036, EC 4.2.1.24). Catalysed by porphobilinogen synthase: alad (113531079).
3. Porphobilinogen <=> Hydroxymethylbilane. 4 Porphobilinogen + H2O <=> Hydroxymethylbilane + 4 Ammonia (R00084, EC 2.5.1.61). Catalysed by hydroxymethylbilane synthase: hmbsa (113531371), hmbsb (113541385).
4. Hydroxymethylbilane <=> Uroporphyrinogen III. Hydroxymethylbilane <=> Uroporphyrinogen III + H2O (R03165, EC 4.2.1.75). Catalysed by uroporphyrinogen-III synthase: uros (113527253).
5. Uroporphyrinogen III <=> Coproporphyrinogen III. Uroporphyrinogen III <=> Coproporphyrinogen III + 4 CO2 (R03197, EC 4.1.1.37). Catalysed by uroporphyrinogen decarboxylase: urod (113543070).
6. Coproporphyrinogen III <=> Protoporphyrinogen IX. Coproporphyrinogen III + Oxygen <=> Protoporphyrinogen IX + 2 CO2 + 2 H2O (R03220, EC 1.3.3.3). Catalysed by coproporphyrinogen III oxidase: cpox (113535008).
7. Protoporphyrinogen IX <=> Protoporphyrin. Protoporphyrinogen IX + 3 Oxygen <=> Protoporphyrin + 3 Hydrogen peroxide (R03222, EC 1.3.3.4). Catalysed by protoporphyrinogen/coproporphyrinogen III oxidase: ppox (113524811).
8. Protoporphyrin <=> Heme. Protoporphyrin + Fe2+ <=> Heme + 2 H+ (R00310, EC 4.98.1.1). Catalysed by protoporphyrin/coproporphyrin ferrochelatase: fech (113535532).

Reaction sequence 2:
1. Acetyl-CoA <=> Acetoacetyl-CoA. 2 Acetyl-CoA <=> CoA + Acetoacetyl-CoA (R00238, EC 2.3.1.16, 2.3.1.9). Catalysed by acetyl-CoA C-acetyltransferase: acat2 (113532005), acat1 (113544864); acetyl-CoA acyltransferase 2: acaa2 (113533324); acetyl-CoA acyltransferase: hadhb (113529092); acetyl-CoA acyltransferase 1: acaa1 (113541245).
2. Acetoacetyl-CoA + Acetyl-CoA <=> (S)-3-Hydroxy-3-methylglutaryl-CoA. (S)-3-Hydroxy-3-methylglutaryl-CoA + CoA <=> Acetyl-CoA + H2O + Acetoacetyl-CoA (R01978, EC 2.3.3.10). Catalysed by hydroxymethylglutaryl-CoA synthase: hmgcs1 (113543646).
3. (S)-3-Hydroxy-3-methylglutaryl-CoA <=> (R)-Mevalonate. (R)-Mevalonate + CoA + 2 NADP+ <=> (S)-3-Hydroxy-3-methylglutaryl-CoA + 2 NADPH + 2 H+ (R02082, EC 1.1.1.34). Catalysed by hydroxymethylglutaryl-CoA reductase (NADPH): hmgcrb (113535726), hmgcra (113536911).
4. (R)-Mevalonate <=> (R)-5-Phosphomevalonate. ATP + (R)-Mevalonate <=> ADP + (R)-5-Phosphomevalonate (R02245, EC 2.7.1.36). Catalysed by mevalonate kinase: mvk (113524985).
5. (R)-5-Phosphomevalonate <=> (R)-5-Diphosphomevalonate. ATP + (R)-5-Phosphomevalonate <=> ADP + (R)-5-Diphosphomevalonate (R03245, EC 2.7.4.2). Catalysed by phosphomevalonate kinase: pmvk (113543201).
6. (R)-5-Diphosphomevalonate <=> Isopentenyl diphosphate. ATP + (R)-5-Diphosphomevalonate <=> ADP + Orthophosphate + Isopentenyl diphosphate + CO2 (R01121, EC 4.1.1.33). Catalysed by diphosphomevalonate decarboxylase: mvda (113526794).
7. Isopentenyl diphosphate <=> Dimethylallyl diphosphate (R01123, EC 5.3.3.2). Catalysed by isopentenyl-diphosphate Delta-isomerase: idi1 (113545482).

Reaction sequence 3:
1. Dimethylallyl diphosphate + Isopentenyl diphosphate <=> Geranyl diphosphate. Dimethylallyl diphosphate + Isopentenyl diphosphate <=> Diphosphate + Geranyl diphosphate (R01658, EC 2.5.1.1). Catalysed by farnesyl diphosphate synthase: fdps (113542221); geranylgeranyl diphosphate synthase, type III: ggps1 (113541961).
2. Geranyl diphosphate + Isopentenyl diphosphate <=> trans,trans-Farnesyl diphosphate. Geranyl diphosphate + Isopentenyl diphosphate <=> Diphosphate + trans,trans-Farnesyl diphosphate (R02003, EC 2.5.1.10). Catalysed by farnesyl diphosphate synthase: fdps; geranylgeranyl diphosphate synthase, type III: ggps1.
3. trans,trans-Farnesyl diphosphate + Isopentenyl diphosphate <=> Geranylgeranyl diphosphate. trans,trans-Farnesyl diphosphate + Isopentenyl diphosphate <=> Diphosphate + Geranylgeranyl diphosphate (R02061, EC 2.5.1.29). Catalysed by geranylgeranyl diphosphate synthase, type III: ggps1.

Reaction sequence 4 (genes listed for only part of it):
1. trans,trans-Farnesyl diphosphate <=> Presqualene diphosphate. 2 trans,trans-Farnesyl diphosphate <=> Diphosphate + Presqualene diphosphate (R00702, EC 2.5.1.21). Catalysed by farnesyl-diphosphate farnesyltransferase: fdft1 (113529277).
2. Presqualene diphosphate <=> Squalene. Presqualene diphosphate + NADPH + H+ <=> Diphosphate + Squalene + NADP+ (R02872, EC 2.5.1.21). Catalysed by farnesyl-diphosphate farnesyltransferase: fdft1.
3. Squalene <=> (S)-2,3-Epoxysqualene. Squalene + Oxygen + [Reduced NADPH---hemoprotein reductase] <=> (S)-2,3-Epoxysqualene + [Oxidized NADPH---hemoprotein reductase] + H2O (R02874, EC 1.14.14.17). Catalysed by squalene monooxygenase: sqlea (113532934).
4. (S)-2,3-Epoxysqualene <=> Lanosterol (R03199, EC 5.4.99.7). Catalysed by lanosterol synthase: lss (113526032).
5. Lanosterol <=> 4,4-Dimethyl-5alpha-cholesta-8,14,24-trien-3beta-ol. Lanosterol + 3 [Reduced NADPH---hemoprotein reductase] + 3 Oxygen <=> 4,4-Dimethyl-5alpha-cholesta-8,14,24-trien-3beta-ol + Formate + 3 [Oxidized NADPH---hemoprotein reductase] + 4 H2O (R05640, EC 1.14.14.154). Catalysed by sterol 14alpha-demethylase: cyp51a1 (113525251).
6. 4,4-Dimethyl-5alpha-cholesta-8,14,24-trien-3beta-ol <=> 14-Demethyllanosterol. 14-Demethyllanosterol + NADP+ <=> 4,4-Dimethyl-5alpha-cholesta-8,14,24-trien-3beta-ol + NADPH + H+ (R05639, EC 1.3.1.70). Catalysed by Delta14-sterol reductase: tm7sf2 (113525525); Delta14-sterol reductase (lamin-B receptor): lbr (113546867).
7. 14-Demethyllanosterol <=> 4alpha-Methylzymosterol-4-carboxylate. 14-Demethyllanosterol + 6 Ferrocytochrome b5 + 3 Oxygen + 6 H+ <=> 4alpha-Methylzymosterol-4-carboxylate + 6 Ferricytochrome b5 + 4 H2O (R07509, EC 1.14.18.9). Catalysed by methylsterol monooxygenase: msmo1 (113544334).
8. 4alpha-Methylzymosterol-4-carboxylate <=> 3-Keto-4-methylzymosterol. 4alpha-Methylzymosterol-4-carboxylate + NADP+ <=> 3-Keto-4-methylzymosterol + NADPH + H+ + CO2 (R07494, EC 1.1.1.170). Catalysed by sterol-4alpha-carboxylate 3-dehydrogenase (decarboxylating): nsdhl (113542904).
9. 3-Keto-4-methylzymosterol <=> 4alpha-Methylzymosterol. 3-Keto-4-methylzymosterol + NADPH + H+ <=> 4alpha-Methylzymosterol + NADP+ (R07495, EC 1.1.1.270). Catalysed by 17beta-estradiol 17-dehydrogenase / 3beta-hydroxysteroid 3-dehydrogenase: hsd17b7 (113538418).
10. 4alpha-Methylzymosterol <=> 4alpha-Carboxy-5alpha-cholesta-8,24-dien-3beta-ol. 4alpha-Methylzymosterol + 6 Ferrocytochrome b5 + 3 Oxygen + 6 H+ <=> 4alpha-Carboxy-5alpha-cholesta-8,24-dien-3beta-ol + 6 Ferricytochrome b5 + 4 H2O (R12403, EC 1.14.18.9). Catalysed by methylsterol monooxygenase: msmo1.
11. 4alpha-Carboxy-5alpha-cholesta-8,24-dien-3beta-ol <=> Zymosterone. 4alpha-Carboxy-5alpha-cholesta-8,24-dien-3beta-ol + NADP+ <=> Zymosterone + NADPH + H+ + CO2 (R12404, EC 1.1.1.170). Catalysed by sterol-4alpha-carboxylate 3-dehydrogenase (decarboxylating): nsdhl.
12. Zymosterone <=> Zymosterol. Zymosterone + NADPH + H+ <=> Zymosterol + NADP+ (R12405, EC 1.1.1.270). Catalysed by 17beta-estradiol 17-dehydrogenase / 3beta-hydroxysteroid 3-dehydrogenase: hsd17b7.
13. Zymosterol <=> Fecosterol. Reaction R04427. No gene is listed for this step.
14. Fecosterol => Episterol. Reaction R07497. No gene is listed for this step.
15. Episterol <=> 5-Dehydroepisterol. Episterol + 2 Ferrocytochrome b5 + Oxygen + 2 H+ <=> 5-Dehydroepisterol + 2 Ferricytochrome b5 + 2 H2O (R07491, EC 1.14.19.20). Catalysed by Delta7-sterol 5-desaturase: sc5d (113541626).
16. 5-Dehydroepisterol <=> Ergosta-5,7,22,24(28)-tetraen-3beta-ol. Reaction R07506. No gene is listed for this step.
17. Ergosta-5,7,22,24(28)-tetraen-3beta-ol <=> Ergosterol. Reaction R05641. No gene is listed for this step.
18. Ergosterol => Vitamin D2. Ergosterol + hn <=> Vitamin D2 (R03677). Non-enzymatic.

Reaction sequence 5 (genes listed for only part of it):
1. D-Ribulose 1,5-bisphosphate <=> 2-Phosphoglycolate + 3-Phospho-D-glycerate. Reaction R03140. No gene is listed for this step.
2. 2-Phosphoglycolate <=> Glycolate. 2-Phosphoglycolate + H2O <=> Glycolate + Orthophosphate (R01334, EC 3.1.3.18). Catalysed by phosphoglycolate phosphatase: pgp (113527358).
3. Glycolate + Oxygen <=> Glyoxylate + Hydrogen peroxide (R00475, EC 1.1.3.15). Catalysed by (S)-2-hydroxy-acid oxidase: hao2 (113524952), hao1 (113538795).
4. Hydrogen peroxide <=> Oxygen. 2 Hydrogen peroxide <=> Oxygen + 2 H2O (R00009, EC 1.11.1.6). Catalysed by catalase: cat (113529742).
5. From the product of step 3: Glyoxylate + L-Glutamate <=> 2-Oxoglutarate + Glycine. Glycine + 2-Oxoglutarate <=> Glyoxylate + L-Glutamate (R00372, EC 2.6.1.44). Catalysed by alanine-glyoxylate transaminase / (R)-3-amino-2-methylpropionate-pyruvate transaminase: agxt2 (113535665); alanine-glyoxylate transaminase / serine-glyoxylate transaminase / serine-pyruvate transaminase: agxta (113528254), agxtb (113539323).
  Alternative to step 5: Glyoxylate => Glycine. L-Alanine + Glyoxylate <=> Pyruvate + Glycine (R00369, EC 2.6.1.44). Catalysed by alanine-glyoxylate transaminase / (R)-3-amino-2-methylpropionate-pyruvate transaminase: agxt2; alanine-glyoxylate transaminase / serine-glyoxylate transaminase / serine-pyruvate transaminase: agxta, agxtb.
6. Glycine <=> L-Serine. 5,10-Methylenetetrahydrofolate + Glycine + H2O <=> Tetrahydrofolate + L-Serine (R00945, EC 2.1.2.1). Catalysed by glycine hydroxymethyltransferase: shmt2 (113532578), shmt1 (113536189), 113536332.
7. L-Serine + Glyoxylate <=> Hydroxypyruvate + Glycine (R00588, EC 2.6.1.45). Catalysed by alanine-glyoxylate transaminase / serine-glyoxylate transaminase / serine-pyruvate transaminase: agxta, agxtb.
8. Hydroxypyruvate <=> D-Glycerate. D-Glycerate + NAD+ <=> Hydroxypyruvate + NADH + H+ (R01388, EC 1.1.1.81). Catalysed by glyoxylate/hydroxypyruvate reductase: grhprb (113544290), grhpra (113547165). Alternatively: D-Glycerate + NADP+ <=> Hydroxypyruvate + NADPH + H+ (R01392, EC 1.1.1.79, 1.1.1.81). Catalysed by glyoxylate/hydroxypyruvate reductase: grhprb, grhpra.
9. D-Glycerate <=> 3-Phospho-D-glycerate. Reaction R01514. No gene is listed for this step.
10. From the product of step 7: Glycine <=> Ammonia. Glycine + Tetrahydrofolate + NAD+ <=> 5,10-Methylenetetrahydrofolate + Ammonia + CO2 + NADH + H+ (R01221, EC 1.4.1.27). Catalysed by glycine cleavage system P protein (glycine dehydrogenase): gldc (113537179); dihydrolipoyl dehydrogenase: dldh (113530056); glycine cleavage system T protein (aminomethyltransferase): amt (113529982); glycine cleavage system H protein: gcsha (113526747), gcshb (113536419).

Reaction sequence 6 (genes listed for only part of it):
1. Ammonia <=> L-Glutamine. ATP + L-Glutamate + Ammonia <=> ADP + Orthophosphate + L-Glutamine (R00253, EC 6.3.1.2). Catalysed by glutamine synthetase: glulb (113528920), 113535552, glula (113546373).
2. L-Glutamine <=> Carbamoyl phosphate. 2 ATP + L-Glutamine + HCO3- + H2O <=> 2 ADP + Orthophosphate + L-Glutamate + Carbamoyl phosphate (R00575, EC 6.3.5.5). Catalysed by carbamoyl-phosphate synthase / aspartate carbamoyltransferase / dihydroorotase: cad (113528723).
3. Carbamoyl phosphate <=> L-Citrulline. Carbamoyl phosphate + L-Ornithine <=> Orthophosphate + L-Citrulline (R01398, EC 2.1.3.3). Catalysed by ornithine carbamoyltransferase: 113525992, 113526175.
4. L-Citrulline <=> N-(L-Arginino)succinate. ATP + L-Citrulline + L-Aspartate <=> AMP + Diphosphate + N-(L-Arginino)succinate (R01954, EC 6.3.4.5). Catalysed by argininosuccinate synthase: ass1 (113531026).
5. N-(L-Arginino)succinate <=> L-Arginine. N-(L-Arginino)succinate <=> Fumarate + L-Arginine (R01086, EC 4.3.2.1). Catalysed by argininosuccinate lyase: asl (113541545).
6. L-Arginine <=> CO2 + Ammonia. Reaction R13308. No gene is listed for this step.

Reaction sequence 7 (genes listed for only part of it):
1. Acetyl-CoA + Oxaloacetate <=> Citrate. Citrate + CoA <=> Acetyl-CoA + H2O + Oxaloacetate (R00351, EC 2.3.3.1). Catalysed by citrate synthase: cs (113530824).
2. Citrate <=> cis-Aconitate. Citrate <=> cis-Aconitate + H2O (R01325, EC 4.2.1.3). Catalysed by aconitate hydratase: aco2 (113527445), 113534681, aco1 (113540270).
3. cis-Aconitate <=> Isocitrate. Isocitrate <=> cis-Aconitate + H2O (R01900, EC 4.2.1.3). Catalysed by aconitate hydratase: aco2, 113534681, aco1.
4. Isocitrate <=> Glyoxylate. Reaction R00479. No gene is listed for this step.
5. Acetyl-CoA + Glyoxylate => (S)-Malate. Reaction R00472 or R00473 then R10612. No gene is listed for this step.
6. (S)-Malate <=> Oxaloacetate. (S)-Malate + NAD+ <=> Oxaloacetate + NADH + H+ (R00342, EC 1.1.1.37). Catalysed by malate dehydrogenase: mdh1aa (113537366), mdh1ab (113544999); malate dehydrogenase: mdh2 (113523716).

Further reactions:
  Obtusifoliol <=> 4alpha-Methyl-5alpha-ergosta-8,14,24(28)-trien-3beta-ol. Obtusifoliol + 3 [Reduced NADPH---hemoprotein reductase] + 3 Oxygen <=> 4alpha-Methyl-5alpha-ergosta-8,14,24(28)-trien-3beta-ol + Formate + 3 [Oxidized NADPH---hemoprotein reductase] + 4 H2O (R05731, EC 1.14.14.154). Catalysed by sterol 14alpha-demethylase: cyp51a1.
  4alpha-Methyl-5alpha-ergosta-8,14,24(28)-trien-3beta-ol <=> 4alpha-Methylfecosterol. 4alpha-Methyl-5alpha-ergosta-8,14,24(28)-trien-3beta-ol + NADPH + H+ <=> 4alpha-Methylfecosterol + NADP+ (R07483, EC 1.3.1.70). Catalysed by Delta14-sterol reductase: tm7sf2.
  4alpha-Methylfecosterol <=> 24-Methylenelophenol (R07484, EC 5.3.3.5). Catalysed by cholestenol Delta-isomerase: ebp (113530387).
  Delta7-Avenasterol <=> 5-Dehydroavenasterol. Delta7-Avenasterol + 2 Ferrocytochrome b5 + Oxygen + 2 H+ <=> 5-Dehydroavenasterol + 2 Ferricytochrome b5 + 2 H2O (R07486, EC 1.14.19.20). Catalysed by Delta7-sterol 5-desaturase: sc5d.
  5-Dehydroavenasterol <=> Isofucosterol (R07487, EC 1.3.1.21). Catalysed by 7-dehydrocholesterol reductase: dhcr7 (113536460).
  Isofucosterol <=> beta-Sitosterol. Isofucosterol + NADPH + H+ <=> beta-Sitosterol + NADP+ (R07488, EC 1.3.1.-). Catalysed by Delta24-sterol reductase: dhcr24 (113545170).
  5-Dehydroepisterol <=> 24-Methylenecholesterol (R07492, EC 1.3.1.21). Catalysed by 7-dehydrocholesterol reductase: dhcr7.
  24-Methylenecholesterol <=> Campesterol. 24-Methylenecholesterol + NADPH + H+ <=> Campesterol + NADP+ (R07493, EC 1.3.1.-). Catalysed by Delta24-sterol reductase: dhcr24.
  OPC8-CoA <=> trans-2-Enoyl-OPC8-CoA. OPC8-CoA + FAD <=> trans-2-Enoyl-OPC8-CoA + FADH2 (R07888, EC 1.3.3.6). Catalysed by acyl-CoA oxidase: acox1 (113538347), acox3 (113540558).
  3-Oxo-OPC8-CoA <=> OPC6-CoA. OPC6-CoA + Acetyl-CoA <=> CoA + 3-Oxo-OPC8-CoA (R07891, EC 2.3.1.16). Catalysed by acetyl-CoA acyltransferase 1: acaa1.
  OPC6-CoA <=> trans-2-Enoyl-OPC6-CoA. OPC6-CoA + FAD <=> trans-2-Enoyl-OPC6-CoA + FADH2 (R07892, EC 1.3.3.6). Catalysed by acyl-CoA oxidase: acox1, acox3.
  3-Oxo-OPC6-CoA <=> OPC4-CoA. OPC4-CoA + Acetyl-CoA <=> CoA + 3-Oxo-OPC6-CoA (R07895, EC 2.3.1.16). Catalysed by acetyl-CoA acyltransferase 1: acaa1.
  OPC4-CoA <=> trans-2-Enoyl-OPC4-CoA. OPC4-CoA + FAD <=> trans-2-Enoyl-OPC4-CoA + FADH2 (R07896, EC 1.3.3.6). Catalysed by acyl-CoA oxidase: acox1, acox3.
  3-Oxo-OPC4-CoA <=> (+)-7-Isojasmonic acid CoA. (+)-7-Isojasmonic acid CoA + Acetyl-CoA <=> CoA + 3-Oxo-OPC4-CoA (R07899, EC 2.3.1.16). Catalysed by acetyl-CoA acyltransferase 1: acaa1.
  3-Methyl-2-oxobutanoic acid <=> L-Valine. L-Valine + 2-Oxoglutarate <=> 3-Methyl-2-oxobutanoic acid + L-Glutamate (R01214, EC 2.6.1.42). Catalysed by branched-chain amino acid aminotransferase: bcat1 (113532239).
  (S)-3-Methyl-2-oxopentanoic acid <=> L-Isoleucine. L-Isoleucine + 2-Oxoglutarate <=> (S)-3-Methyl-2-oxopentanoic acid + L-Glutamate (R02199, EC 2.6.1.42). Catalysed by branched-chain amino acid aminotransferase: bcat1.
  L-Glutamate <=> L-Glutamyl-tRNA(Glu). tRNA(Glu) + L-Glutamate + ATP <=> L-Glutamyl-tRNA(Glu) + Diphosphate + AMP (R05578, EC 6.1.1.17). Catalysed by bifunctional glutamyl/prolyl-tRNA synthetase: eprs1 (113538674).
  Riboflavin <=> FMN. ATP + Riboflavin <=> ADP + FMN (R00549, EC 2.7.1.26). Catalysed by riboflavin kinase: rfk (113533615).
  FMN <=> FAD. ATP + FMN <=> Diphosphate + FAD (R00161, EC 2.7.7.2). Catalysed by FAD synthetase: flad1 (113542403).
  4-Hydroxybenzoate + all-trans-Polyprenyl diphosphate <=> 4-Hydroxy-3-polyprenylbenzoate. all-trans-Polyprenyl diphosphate + 4-Hydroxybenzoate <=> 4-Hydroxy-3-polyprenylbenzoate + Diphosphate (R05000, EC 2.5.1.39). Catalysed by 4-hydroxybenzoate polyprenyltransferase: coq2 (113537183).
  2-Methoxy-6-all-trans-polyprenyl-1,4-benzoquinol <=> 5-Methoxy-2-methyl-3-(all-trans-polyprenyl)benzene-1,4-diol. S-Adenosyl-L-methionine + 2-Methoxy-6-all-trans-polyprenyl-1,4-benzoquinol <=> S-Adenosyl-L-homocysteine + 5-Methoxy-2-methyl-3-(all-trans-polyprenyl)benzene-1,4-diol (R09737, EC 2.1.1.201). Catalysed by 2-methoxy-6-polyprenyl-1,4-benzoquinol methylase: coq5 (113536936).
  5-Methoxy-2-methyl-3-(all-trans-polyprenyl)benzene-1,4-diol <=> 3-Demethylubiquinol. 5-Methoxy-2-methyl-3-(all-trans-polyprenyl)benzene-1,4-diol + Reduced acceptor + Oxygen <=> 3-Demethylubiquinol + Acceptor + H2O (R12067, EC 1.14.99.60). Catalysed by 3-demethoxyubiquinol 3-hydroxylase: coq7 (113538406).
  D-Fructose 6-phosphate <=> D-Mannose 6-phosphate. D-Mannose 6-phosphate <=> D-Fructose 6-phosphate (R00772, EC 5.3.1.8). Catalysed by mannose-6-phosphate isomerase: mpi (113530054).
  D-Mannose 6-phosphate <=> D-Mannose 1-phosphate (R01818, EC 5.4.2.8). Catalysed by phosphomannomutase: pmm1 (113534503).
  D-Mannose 1-phosphate <=> GDP-mannose. GTP + D-Mannose 1-phosphate <=> Diphosphate + GDP-mannose (R00885, EC 2.7.7.13). Catalysed by mannose-1-phosphate guanylyltransferase: gmppaa (113525951), gmppb (113538098), gmppab (113538399).
  L-Galactose <=> L-Galactono-1,4-lactone. L-Galactose + NAD+ <=> L-Galactono-1,4-lactone + NADH + H+ (R07675, EC 1.1.1.122). Catalysed by D-threo-aldose 1-dehydrogenase: hsd17b14 (113527940).
  L-Methionine <=> S-Adenosyl-L-methionine. Orthophosphate + Diphosphate + S-Adenosyl-L-methionine <=> ATP + L-Methionine + H2O (R00177, EC 2.5.1.6). Catalysed by S-adenosylmethionine synthetase: mat1a (113537975), mat2b (113541805), mat2ab (113542625), mat2al (113544019), mat2aa (113544127).
  L-Tryptophan <=> Tryptamine. L-Tryptophan <=> Tryptamine + CO2 (R00685, EC 4.1.1.105, 4.1.1.28). Catalysed by aromatic-L-amino-acid/L-tryptophan decarboxylase: ddc (113533710).
  Amylose <=> Starch (R02110, EC 2.4.1.18). Catalysed by 1,4-alpha-glucan branching enzyme: gbe1b (113539230).
  L-Aspartate <=> beta-Alanine. L-Aspartate <=> beta-Alanine + CO2 (R00489, EC 4.1.1.11, 4.1.1.15). Catalysed by glutamate decarboxylase: gad1a (113526292), gad3 (113543123), gad2 (113545463), gad1b (113545912); sulfinoalanine decarboxylase / aspartate 1-decarboxylase: csad (113530668).
  dTDP-glucose <=> dTDP-4-oxo-6-deoxy-D-glucose. dTDP-glucose <=> dTDP-4-oxo-6-deoxy-D-glucose + H2O (R06513, EC 4.2.1.46). Catalysed by dTDP-glucose 4,6-dehydratase: tgds (113538206).
  Phenylpyruvate <=> L-Phenylalanine. L-Phenylalanine + 2-Oxoglutarate <=> Phenylpyruvate + L-Glutamate (R00694, EC 2.6.1.1, 2.6.1.5). Catalysed by tyrosine aminotransferase: tat (113534303); aspartate aminotransferase, cytoplasmic: got1l1 (113533217), got1 (113544591); aspartate aminotransferase, mitochondrial: got2a (113534556).
  24-Methylenecholesterol <=> 24-epi-Campesterol. 24-Methylenecholesterol + NADPH + H+ <=> 24-epi-Campesterol + NADP+ (R11096, EC 1.3.1.-). Catalysed by Delta24-sterol reductase: dhcr24.
  trans,trans-Farnesyl diphosphate <=> ditrans,polycis-Polyprenyl diphosphate. trans,trans-Farnesyl diphosphate + n Isopentenyl diphosphate <=> ditrans,polycis-Polyprenyl diphosphate + n Diphosphate (R05556, EC 2.5.1.87). Catalysed by ditrans,polycis-polyprenyl diphosphate synthase: dhdds (113533089); dehydrodolichyl diphosphate syntase complex subunit NUS1: nus1 (113531922).
  trans,trans-Farnesyl diphosphate <=> all-trans-Decaprenyl diphosphate. trans,trans-Farnesyl diphosphate + 7 Isopentenyl diphosphate <=> all-trans-Decaprenyl diphosphate + 7 Diphosphate (R09249, EC 2.5.1.91). Catalysed by decaprenyl-diphosphate synthase subunit 1: pdss1 (113545388); decaprenyl-diphosphate synthase subunit 2: pdss2 (113541933).
  trans,trans-Farnesyl diphosphate <=> S-Farnesyl protein. trans,trans-Farnesyl diphosphate + Protein-cysteine <=> S-Farnesyl protein + Diphosphate (R09844, EC 2.5.1.58). Catalysed by protein farnesyltransferase subunit beta: fntb (113531985); protein farnesyltransferase/geranylgeranyltransferase type-1 subunit alpha: fnta (113529365).
  S-Farnesyl protein <=> Protein C-terminal S-farnesyl-L-cysteine. S-Farnesyl protein + H2O <=> Protein C-terminal S-farnesyl-L-cysteine + Peptide (R09845, EC 3.4.24.84). Catalysed by STE24 endopeptidase: zmpste24 (113545019); intramembrane prenyl-peptidase: rce1a (113540580).
  Protein C-terminal S-farnesyl-L-cysteine <=> Protein C-terminal S-farnesyl-L-cysteine methyl ester. S-Adenosyl-L-methionine + Protein C-terminal S-farnesyl-L-cysteine <=> S-Adenosyl-L-homocysteine + Protein C-terminal S-farnesyl-L-cysteine methyl ester (R04496, EC 2.1.1.100). Catalysed by protein-S-isoprenylcysteine O-methyltransferase: icmt (113530714).
  Farnesylcysteine <=> 2-trans,6-trans-Farnesal. Farnesylcysteine + Oxygen + H2O <=> 2-trans,6-trans-Farnesal + L-Cysteine + Hydrogen peroxide (R09562, EC 1.8.3.5, 1.8.3.6). Catalysed by prenylcysteine oxidase / farnesylcysteine lyase: pcyox1 (113544142).
  Lanosterol <=> 4,4-Dimethyl-5alpha-cholesta-8,14,24-trien-3beta-ol. Lanosterol + 6 Reduced ferredoxin + 6 H+ + 3 Oxygen <=> 4,4-Dimethyl-5alpha-cholesta-8,14,24-trien-3beta-ol + Formate + 6 Oxidized ferredoxin + 4 H2O (R12323, EC 1.14.15.36). Catalysed by sterol 14alpha-demethylase: cyp51a1.
  Zymosterol <=> 5alpha-Cholest-8-en-3beta-ol. Zymosterol + NADPH + H+ <=> 5alpha-Cholest-8-en-3beta-ol + NADP+ (R07498, EC 1.3.1.72). Catalysed by Delta24-sterol reductase: dhcr24.
  Acyl-carrier protein + Malonyl-CoA <=> Malonyl-[acyl-carrier protein]. Malonyl-CoA + Acyl-carrier protein <=> CoA + Malonyl-[acyl-carrier protein] (R01626, EC 2.3.1.39). Catalysed by [acyl-carrier-protein] S-malonyltransferase: mcat (113531732).
  Acetyl-CoA + Oxaloacetate <=> Citrate. ATP + Citrate + CoA <=> ADP + Orthophosphate + Acetyl-CoA + Oxaloacetate (R00352, EC 2.3.3.8). Catalysed by ATP citrate (pro-S)-lyase: aclya (113528283), aclyb (113535056).
  Acetyl-CoA <=> Malonyl-CoA. ATP + Acetyl-CoA + HCO3- <=> ADP + Orthophosphate + Malonyl-CoA (R00742, EC 6.4.1.2). Catalysed by acetyl-CoA carboxylase / biotin carboxylase 2: acacb (113524973); acetyl-CoA carboxylase / biotin carboxylase 1: acaca (113531463).
  Acetaldehyde <=> Acetate. Acetaldehyde + NAD+ + H2O <=> Acetate + NADH + H+ (R00710, EC 1.2.1.3). Catalysed by aldehyde dehydrogenase (NAD+): aldh16a1 (113525299), 113532712, 113532713, aldh3a2b (113541532), aldh2 (113542536); aldehyde dehydrogenase family 9 member A1: aldh9a1a.1 (113534319), aldh9a1b (113540404); aldehyde dehydrogenase family 7 member A1: aldh7a1 (113543635).
  Acetate <=> Acetyl-CoA. ATP + Acetate + CoA <=> AMP + Diphosphate + Acetyl-CoA (R00235, EC 6.2.1.1). Catalysed by acetyl-CoA synthetase: acss2 (113530278), acss1 (113531493), acss2l (113533635).
  Propanoyl-CoA + Acetyl-CoA <=> 2-Methylacetoacetyl-CoA. Propanoyl-CoA + Acetyl-CoA <=> CoA + 2-Methylacetoacetyl-CoA (R00927, EC 2.3.1.16). Catalysed by acetyl-CoA acyltransferase 2: acaa2; acetyl-CoA acyltransferase: hadhb; acetyl-CoA acyltransferase 1: acaa1.
  cis-beta-D-Glucosyl-2-hydroxycinnamate <=> cis-2-Hydroxycinnamate. cis-beta-D-Glucosyl-2-hydroxycinnamate + H2O <=> cis-2-Hydroxycinnamate + D-Glucose (R04998, EC 3.2.1.21). Catalysed by beta-glucosidase: gba3 (113539971).
  Acetaldehyde <=> Acetate. Acetaldehyde + NADP+ + H2O <=> Acetate + NADPH + H+ (R00711, EC 1.2.1.5). Catalysed by aldehyde dehydrogenase (NAD(P)+): aldh3b1 (113528369).
  Very-long-chain acyl-CoA + Malonyl-CoA <=> Very-long-chain 3-oxoacyl-CoA. Very-long-chain acyl-CoA + Malonyl-CoA <=> Very-long-chain 3-oxoacyl-CoA + CO2 + CoA (R10825, EC 2.3.1.199). Catalysed by elongation of very long chain fatty acids protein 6: zgc:92749 (113527066), elovl6 (113547206); elongation of very long chain fatty acids protein 2: elovl2 (113532568); elongation of very long chain fatty acids protein 5: elovl5 (113541999); elongation of very long chain fatty acids protein 1: elovl1b (113525850), elovl1a (113546461); elongation of very long chain fatty acids protein 4: elovl4a (113527000), elovl4b (113530681), elovl8b (113534933); elongation of very long chain fatty acids protein 7: elovl7a (113535127), elovl7b (113544705).
  Malonyl-CoA <=> Dodecanoyl-[acyl-carrier protein]. Malonyl-CoA + Acetyl-CoA <=> Dodecanoyl-[acyl-carrier protein] (R11671). Catalysed by [acyl-carrier-protein] S-malonyltransferase: mcat.
  4-Hydroxybenzoate + all-trans-Nonaprenyl diphosphate <=> 3-Nonaprenyl-4-hydroxybenzoate. all-trans-Nonaprenyl diphosphate + 4-Hydroxybenzoate <=> Diphosphate + 3-Nonaprenyl-4-hydroxybenzoate (R07273, EC 2.5.1.39). Catalysed by 4-hydroxybenzoate polyprenyltransferase: coq2.
  (9Z,12Z,15Z)-Octadecatrienoic acid <=> Stearidonic acid. (9Z,12Z,15Z)-Octadecatrienoic acid + Reduced acceptor + Oxygen <=> Stearidonic acid + Acceptor + 2 H2O (R07861, EC 1.14.19.-). Catalysed by acyl-CoA 6-desaturase (Delta-6 desaturase): 113529790, 113529791.
  L-Aspartate <=> Oxaloacetate. L-Aspartate + 2-Oxoglutarate <=> Oxaloacetate + L-Glutamate (R00355, EC 2.6.1.1). Catalysed by aspartate aminotransferase, cytoplasmic: got1l1, got1; aspartate aminotransferase, mitochondrial: got2a.
  Pyruvate <=> Phosphoenolpyruvate. ATP + Pyruvate <=> ADP + Phosphoenolpyruvate (R00200, EC 2.7.1.40). Catalysed by pyruvate kinase: pklr (113525474), pkma (113526399), pkmb (113530218).

This pathway is Biosynthesis of secondary metabolites - Pangasianodon hypophthalmus (striped catfish).
KEGG pathway phyp01110
Class: Pathway map
